CHONDROITIN SYNTHESIS in an organism or community that the file does not name
Subsystem of iCHO3K_cho_generic (LewisLabUCSD/iCHO3K), a genome-scale metabolic model of an organism or community that the file does not name. It holds 45 reactions and 40 genes.

1. UDP-D-galactose:D-xylose galactosyltransferase, Golgi apparatus
   udpgalactose + xyl-l-ser (protein) → proton + udp c9h11n2o12p2 + gal-xyl-l-ser (protein)  (Golgi apparatus)
   Genes: 100769652

2. UDP-D-galactose:galactosylxylose galactosyltransferase, Golgi apparatus, EC 2.4.1.134
   udpgalactose + gal-xyl-l-ser (protein) → proton + udp c9h11n2o12p2 + (gal)2-xyl-l-ser (protein)  (Golgi apparatus)
   Genes: 100767598

3. UDP-D-glucuronate:galactosylgalactosylxylose glucuronosyltransferase, Golgi apparatus
   udp-d-glucuronate + (gal)2-xyl-l-ser (protein) → proton + udp c9h11n2o12p2 + chondroitin sulfate/heparan sulfate linkage region (glca-(gal)2-xyl-l-ser (protein))  (Golgi apparatus)
   Genes: 100750701 or 100689419 or 100756696

4. UDPGal-chondroitin acetylgalactosaminyltransferase I, Golgi
   udp-n-acetyl-d-galactosamine + chondroitin sulfate/heparan sulfate linkage region (glca-(gal)2-xyl-l-ser (protein)) → proton + udp c9h11n2o12p2 + chondroitin sulfate precursor (galnac-glca-(gal)2-xyl-l-ser (protein))  (Golgi apparatus)
   Genes: 100754969 or 100770830

5. chondroitin 4-sulfotransferase, Golgi apparatus
   2 3'-phosphoadenosine 5'-phosphosulfate; (2r,3s,4r,5r)-5-(6-amino-9h-purin-9-yl)-4-hydroxy-2-({[(sulfonatooxy)phosphinato]oxy}methyl)oxolan-3-yl phosphate + chondroitin sulfate precursor (galnac-glca-(gal)2-xyl-l-ser (protein)) → 2 proton + 2 adenosine 3',5'-bismonophosphate + chondroitin sulfate a (galnac4s-glca), b (idoa2s-galnac4s), and e (galnac4,6dis-glca), precursor 1  (Golgi apparatus)
   Genes: 100762689 or 100753239 or 100771243 or 100771304

6. chondroitin glucuronyltransferase II, Golgi apparatus
   udp-d-glucuronate + chondroitin sulfate a (galnac4s-glca), b (idoa2s-galnac4s), and e (galnac4,6dis-glca), precursor 1 → proton + udp c9h11n2o12p2 + chondroitin sulfate a (galnac4s-glca) and b (idoa2s-galnac4s), precursor 2  (Golgi apparatus)
   Genes: (100770803 and 100765856) or (100767985 and 100765856) or (100770803 and 100760284) or (100767985 and 100760284)

7. uridine diphosphoacetylgalactosamine-chondroitin acetylgalactosaminyltransferase II, Golgi
   udp-n-acetyl-d-glucosamine + chondroitin sulfate a (galnac4s-glca) and b (idoa2s-galnac4s), precursor 2 → proton + udp c9h11n2o12p2 + chondroitin sulfate a (galnac4s-glca) and b (idoa2s-galnac4s), precursor 3  (Golgi apparatus)
   Genes: (100770803 and 100765856) or (100767985 and 100765856) or 100770830 or 100754969

8. chondroitin-glucuronate 5-epimerase
   chondroitin sulfate a (galnac4s-glca) and b (idoa2s-galnac4s), precursor 3 → chondroitin sulfate b (idoa2s-galnac4s), precursor 4  (Golgi apparatus)
   Genes: 100775050

9. chondroitin 4-sulfotransferase, Golgi apparatus
   3'-phosphoadenosine 5'-phosphosulfate; (2r,3s,4r,5r)-5-(6-amino-9h-purin-9-yl)-4-hydroxy-2-({[(sulfonatooxy)phosphinato]oxy}methyl)oxolan-3-yl phosphate + chondroitin sulfate b (idoa2s-galnac4s), precursor 4 → proton + adenosine 3',5'-bismonophosphate + chondroitin sulfate b (idoa2s-galnac4s), precursor 5  (Golgi apparatus)
   Genes: 100762689 or 100753239 or 100771243 or 100771304

10. uronyl 2-sulfotransferase, Golgi
   3'-phosphoadenosine 5'-phosphosulfate; (2r,3s,4r,5r)-5-(6-amino-9h-purin-9-yl)-4-hydroxy-2-({[(sulfonatooxy)phosphinato]oxy}methyl)oxolan-3-yl phosphate + chondroitin sulfate b (idoa2s-galnac4s), precursor 5 → proton + adenosine 3',5'-bismonophosphate + chondroitin sulfate b / dermatan sulfate (idoa2s-galnac4s) proteoglycan  (Golgi apparatus)
   Genes: 100760763

11. chondroitin 4-sulfotransferase, Golgi apparatus
   3'-phosphoadenosine 5'-phosphosulfate; (2r,3s,4r,5r)-5-(6-amino-9h-purin-9-yl)-4-hydroxy-2-({[(sulfonatooxy)phosphinato]oxy}methyl)oxolan-3-yl phosphate + chondroitin sulfate a (galnac4s-glca) and b (idoa2s-galnac4s), precursor 3 → proton + adenosine 3',5'-bismonophosphate + chondroitin sulfate a (galnac4s-glca) proteoglycan  (Golgi apparatus)
   Genes: 100762689 or 100753239 or 100771243 or 100771304

12. chondroitin 6-sulfotransferase, Golgi apparatus
   2 3'-phosphoadenosine 5'-phosphosulfate; (2r,3s,4r,5r)-5-(6-amino-9h-purin-9-yl)-4-hydroxy-2-({[(sulfonatooxy)phosphinato]oxy}methyl)oxolan-3-yl phosphate + chondroitin sulfate a (galnac4s-glca), b (idoa2s-galnac4s), and e (galnac4,6dis-glca), precursor 1 → 2 proton + 2 adenosine 3',5'-bismonophosphate + chondroitin sulfate e (galnac4,6dis-glca), precursor 2  (Golgi apparatus)
   Genes: 103163077

13. chondroitin glucuronyltransferase II, Golgi apparatus
   udp-d-glucuronate + chondroitin sulfate e (galnac4,6dis-glca), precursor 2 → proton + udp c9h11n2o12p2 + chondroitin sulfate e (galnac4,6dis-glca), precursor 3  (Golgi apparatus)
   Genes: (100770803 and 100765856) or (100767985 and 100765856) or (100770803 and 100760284) or (100767985 and 100760284)

14. uridine diphosphoacetylgalactosamine-chondroitin acetylgalactosaminyltransferase II, Golgi
   udp-n-acetyl-d-glucosamine + chondroitin sulfate e (galnac4,6dis-glca), precursor 3 → proton + udp c9h11n2o12p2 + chondroitin sulfate e (galnac4,6dis-glca), precursor 4  (Golgi apparatus)
   Genes: (100770803 and 100765856) or (100767985 and 100765856) or 100770830 or 100754969

15. chondroitin 4-sulfotransferase, Golgi apparatus
   3'-phosphoadenosine 5'-phosphosulfate; (2r,3s,4r,5r)-5-(6-amino-9h-purin-9-yl)-4-hydroxy-2-({[(sulfonatooxy)phosphinato]oxy}methyl)oxolan-3-yl phosphate + chondroitin sulfate e (galnac4,6dis-glca), precursor 4 → proton + adenosine 3',5'-bismonophosphate + chondroitin sulfate e (galnac4,6dis-glca), precursor 5a  (Golgi apparatus)
   Genes: 100762689 or 100753239 or 100771243 or 100771304

16. chondroitin 6-sulfotransferase, Golgi apparatus
   3'-phosphoadenosine 5'-phosphosulfate; (2r,3s,4r,5r)-5-(6-amino-9h-purin-9-yl)-4-hydroxy-2-({[(sulfonatooxy)phosphinato]oxy}methyl)oxolan-3-yl phosphate + chondroitin sulfate e (galnac4,6dis-glca), precursor 5a → proton + adenosine 3',5'-bismonophosphate + chondroitin sulfate e (galnac4,6dis-glca) proteoglycan  (Golgi apparatus)
   Genes: 103163077

17. chondroitin 6-sulfotransferase, Golgi apparatus
   3'-phosphoadenosine 5'-phosphosulfate; (2r,3s,4r,5r)-5-(6-amino-9h-purin-9-yl)-4-hydroxy-2-({[(sulfonatooxy)phosphinato]oxy}methyl)oxolan-3-yl phosphate + chondroitin sulfate e (galnac4,6dis-glca), precursor 4 → proton + adenosine 3',5'-bismonophosphate + chondroitin sulfate e (galnac4,6dis-glca), precursor 5b  (Golgi apparatus)
   Genes: 100765877 or 100689173 or 100763313

18. chondroitin 4-sulfotransferase, Golgi apparatus
   3'-phosphoadenosine 5'-phosphosulfate; (2r,3s,4r,5r)-5-(6-amino-9h-purin-9-yl)-4-hydroxy-2-({[(sulfonatooxy)phosphinato]oxy}methyl)oxolan-3-yl phosphate + chondroitin sulfate e (galnac4,6dis-glca), precursor 5b → proton + adenosine 3',5'-bismonophosphate + chondroitin sulfate e (galnac4,6dis-glca) proteoglycan  (Golgi apparatus)

19. chondroitin 6-sulfotransferase, Golgi apparatus
   2 3'-phosphoadenosine 5'-phosphosulfate; (2r,3s,4r,5r)-5-(6-amino-9h-purin-9-yl)-4-hydroxy-2-({[(sulfonatooxy)phosphinato]oxy}methyl)oxolan-3-yl phosphate + chondroitin sulfate precursor (galnac-glca-(gal)2-xyl-l-ser (protein)) → 2 proton + 2 adenosine 3',5'-bismonophosphate + chondroitin sulfate c (galnac6s-glca) and d (glcnac6s-glca2s), precursor 1  (Golgi apparatus)
   Genes: 100765877 or 100689173 or 100763313

20. chondroitin glucuronyltransferase II, Golgi apparatus
   udp-d-glucuronate + chondroitin sulfate c (galnac6s-glca) and d (glcnac6s-glca2s), precursor 1 → proton + udp c9h11n2o12p2 + chondroitin sulfate c (galnac6s-glca), precursor 2  (Golgi apparatus)
   Genes: (100770803 and 100765856) or (100767985 and 100765856) or (100770803 and 100760284) or (100767985 and 100760284)

21. uridine diphosphoacetylgalactosamine-chondroitin acetylgalactosaminyltransferase II, Golgi
   udp-n-acetyl-d-glucosamine + chondroitin sulfate c (galnac6s-glca), precursor 2 → proton + udp c9h11n2o12p2 + chondroitin sulfate c (galnac6s-glca), precursor 3  (Golgi apparatus)
   Genes: (100770803 and 100765856) or (100767985 and 100765856) or 100770830 or 100754969

22. chondroitin 6-sulfotransferase, Golgi apparatus
   3'-phosphoadenosine 5'-phosphosulfate; (2r,3s,4r,5r)-5-(6-amino-9h-purin-9-yl)-4-hydroxy-2-({[(sulfonatooxy)phosphinato]oxy}methyl)oxolan-3-yl phosphate + chondroitin sulfate c (galnac6s-glca), precursor 3 → proton + adenosine 3',5'-bismonophosphate + chondroitin sulfate c (galnac6s-glca) proteoglycan  (Golgi apparatus)
   Genes: 100765877 or 100689173 or 100763313

23. chondroitin 2-sulfotransferase, Golgi
   3'-phosphoadenosine 5'-phosphosulfate; (2r,3s,4r,5r)-5-(6-amino-9h-purin-9-yl)-4-hydroxy-2-({[(sulfonatooxy)phosphinato]oxy}methyl)oxolan-3-yl phosphate + chondroitin sulfate c (galnac6s-glca) and d (glcnac6s-glca2s), precursor 1 → proton + adenosine 3',5'-bismonophosphate + chondroitin sulfate d (glcnac6s-glca2s) precursor 2  (Golgi apparatus)
   Genes: 100760763

24. chondroitin glucuronyltransferase II, Golgi apparatus
   udp-d-glucuronate + chondroitin sulfate d (glcnac6s-glca2s) precursor 2 → proton + udp c9h11n2o12p2 + chondroitin sulfate d (glcnac6s-glca2s), precursor 3  (Golgi apparatus)
   Genes: (100770803 and 100765856) or (100767985 and 100765856) or (100770803 and 100760284) or (100767985 and 100760284)

25. uridine diphosphoacetylgalactosamine-chondroitin acetylgalactosaminyltransferase II, Golgi
   udp-n-acetyl-d-glucosamine + chondroitin sulfate d (glcnac6s-glca2s), precursor 3 → proton + udp c9h11n2o12p2 + chondroitin sulfate d (glcnac6s-glca2s), precursor 4  (Golgi apparatus)
   Genes: (100770803 and 100765856) or (100767985 and 100765856) or 100770830 or 100754969

26. chondroitin 6-sulfotransferase, Golgi apparatus
   3'-phosphoadenosine 5'-phosphosulfate; (2r,3s,4r,5r)-5-(6-amino-9h-purin-9-yl)-4-hydroxy-2-({[(sulfonatooxy)phosphinato]oxy}methyl)oxolan-3-yl phosphate + chondroitin sulfate d (glcnac6s-glca2s), precursor 4 → proton + adenosine 3',5'-bismonophosphate + chondroitin sulfate d (glcnac6s-glca2s), precursor 5  (Golgi apparatus)
   Genes: 100765877 or 100689173 or 100763313

27. chondroitin 2-sulfotransferase, Golgi
   3'-phosphoadenosine 5'-phosphosulfate; (2r,3s,4r,5r)-5-(6-amino-9h-purin-9-yl)-4-hydroxy-2-({[(sulfonatooxy)phosphinato]oxy}methyl)oxolan-3-yl phosphate + chondroitin sulfate d (glcnac6s-glca2s), precursor 5 → proton + adenosine 3',5'-bismonophosphate + chondroitin sulfate d (glcnac6s-glca2s) proteoglycan  (Golgi apparatus)
   Genes: 100760763

28. chondroitin 4-sulfotransferase, Golgi apparatus
   2 3'-phosphoadenosine 5'-phosphosulfate; (2r,3s,4r,5r)-5-(6-amino-9h-purin-9-yl)-4-hydroxy-2-({[(sulfonatooxy)phosphinato]oxy}methyl)oxolan-3-yl phosphate + chondroitin sulfate c (galnac6s-glca) and d (glcnac6s-glca2s), precursor 1 → 2 proton + 2 adenosine 3',5'-bismonophosphate + chondroitin sulfate e (galnac4,6dis-glca), precursor 2  (Golgi apparatus)

29. alpha-N-acetylglucosaminyltransferase I, Golgi apparatus
   udp-n-acetyl-d-glucosamine + chondroitin sulfate/heparan sulfate linkage region (glca-(gal)2-xyl-l-ser (protein)) → proton + udp c9h11n2o12p2 + heparan sulfate, precursor 1  (Golgi apparatus)
   Genes: 100751999 or 100761218

30. heparan glucuronyltransferase II
   udp-d-glucuronate + heparan sulfate, precursor 1 → proton + udp c9h11n2o12p2 + heparan sulfate, precursor 2  (Golgi apparatus)
   Genes: 100689334 and 100751585

31. Alpha-N-acetylglucosaminyltransferase II
   udp-n-acetyl-d-glucosamine + heparan sulfate, precursor 2 → proton + udp c9h11n2o12p2 + heparan sulfate, precursor 3  (Golgi apparatus)
   Genes: (100751999 or 100770000 or 100689334) and 100751585

32. heparan glucuronyltransferase II
   udp-d-glucuronate + heparan sulfate, precursor 3 → proton + udp c9h11n2o12p2 + heparan sulfate, precursor 4  (Golgi apparatus)
   Genes: 100689334 and 100751585

33. alpha-N-acetylglucosaminyltransferase II
   udp-n-acetyl-d-glucosamine + heparan sulfate, precursor 4 → proton + udp c9h11n2o12p2 + heparan sulfate, precursor 5  (Golgi apparatus)
   Genes: (100751999 or 100770000 or 100689334) and 100751585

34. heparan glucuronyltransferase II
   udp-d-glucuronate + heparan sulfate, precursor 5 → proton + udp c9h11n2o12p2 + heparan sulfate, precursor 6  (Golgi apparatus)
   Genes: 100689334 and 100751585

35. alpha-N-acetylglucosaminyltransferase II
   udp-n-acetyl-d-glucosamine + heparan sulfate, precursor 6 → proton + udp c9h11n2o12p2 + heparan sulfate, precursor 7  (Golgi apparatus)
   Genes: (100751999 or 100770000 or 100689334) and 100751585

36. heparan glucuronyltransferase II
   udp-d-glucuronate + heparan sulfate, precursor 7 → proton + udp c9h11n2o12p2 + heparan sulfate, precursor 8  (Golgi apparatus)
   Genes: 100689334 and 100751585

37. alpha-N-acetylglucosaminyltransferase II
   udp-n-acetyl-d-glucosamine + heparan sulfate, precursor 8 → proton + udp c9h11n2o12p2 + heparan sulfate, precursor 9  (Golgi apparatus)
   Genes: (100751999 or 100770000 or 100689334) and 100751585

38. GlcNAc N-deacetylase / N-sulfotransferase
   4 h2o + 4 3'-phosphoadenosine 5'-phosphosulfate; (2r,3s,4r,5r)-5-(6-amino-9h-purin-9-yl)-4-hydroxy-2-({[(sulfonatooxy)phosphinato]oxy}methyl)oxolan-3-yl phosphate + heparan sulfate, precursor 9 → 4 proton + 4 adenosine 3',5'-bismonophosphate + 4 acetate + heparan sulfate, precursor 10  (Golgi apparatus)
   Genes: 100758983 or 100762108 or 100766710 or 100758914

39. heparosan-N-sulfate-glucuronate 5-epimerase
   heparan sulfate, precursor 10 → heparan sulfate, precursor 11  (Golgi apparatus)
   Genes: 100754874

40. uronyl 2-sulfotransferase, Golgi
   2 3'-phosphoadenosine 5'-phosphosulfate; (2r,3s,4r,5r)-5-(6-amino-9h-purin-9-yl)-4-hydroxy-2-({[(sulfonatooxy)phosphinato]oxy}methyl)oxolan-3-yl phosphate + heparan sulfate, precursor 11 → 2 proton + 2 adenosine 3',5'-bismonophosphate + heparan sulfate, precursor 12  (Golgi apparatus)
   Genes: 100760748

41. heparan sulfate 6-sulfotransferase, Golgi apparatus
   3 3'-phosphoadenosine 5'-phosphosulfate; (2r,3s,4r,5r)-5-(6-amino-9h-purin-9-yl)-4-hydroxy-2-({[(sulfonatooxy)phosphinato]oxy}methyl)oxolan-3-yl phosphate + heparan sulfate, precursor 12 → 3 proton + 3 adenosine 3',5'-bismonophosphate + heparan sulfate, precursor 13  (Golgi apparatus)
   Genes: 100765877 or 100689173 or 100763313

42. heparin-glucosamine 3-O-sulfotransferase
   3'-phosphoadenosine 5'-phosphosulfate; (2r,3s,4r,5r)-5-(6-amino-9h-purin-9-yl)-4-hydroxy-2-({[(sulfonatooxy)phosphinato]oxy}methyl)oxolan-3-yl phosphate + heparan sulfate, precursor 13 → proton + adenosine 3',5'-bismonophosphate + heparan sulfate, precursor 14  (Golgi apparatus)
   Genes: 100759378 or 100765580 or 100770573 or 100763965 or 100766299

43. heparin-glucosamine 3-O-sulfotransferase
   3'-phosphoadenosine 5'-phosphosulfate; (2r,3s,4r,5r)-5-(6-amino-9h-purin-9-yl)-4-hydroxy-2-({[(sulfonatooxy)phosphinato]oxy}methyl)oxolan-3-yl phosphate + heparan sulfate, precursor 14 → proton + adenosine 3',5'-bismonophosphate + heparan sulfate, precursor 15  (Golgi apparatus)
   Genes: 100759378 or 100765580 or 100770573 or 100763965 or 100766299

44. heparin-glucosamine 3-O-sulfotransferase
   3'-phosphoadenosine 5'-phosphosulfate; (2r,3s,4r,5r)-5-(6-amino-9h-purin-9-yl)-4-hydroxy-2-({[(sulfonatooxy)phosphinato]oxy}methyl)oxolan-3-yl phosphate + heparan sulfate, precursor 15 → proton + adenosine 3',5'-bismonophosphate + heparan sulfate proteoglycan  (Golgi apparatus)
   Genes: 100759378 or 100765580 or 100770573 or 100763965 or 100766299

45. UDP-xylose:protein xylosyltransferase, endoplasmic reticulum
   udp-d-xylose + protein-linked serine residue (glycosaminoglycan attachment site) → proton + udp c9h11n2o12p2 + xyl-l-ser (protein)  (endoplasmic reticulum)
   Genes: 100756878 or 100759604 or 107980432

Genes: 100754969, 100770830, 100770803, 100765856, 100767985, 100767598, 100769652, 100775050, 100754874, 100760284, 100689334, 100751585, 100750701, 100689419, 100756696, 100758983, 100762108, 100766710, 100758914, 100751999, 100761218, 100770000, 100760763, 100760748, 100759378, 100765580, 100770573, 100763965, 100766299, 100762689, 100753239, 100771243, 100771304, 100765877, 100689173, 100763313, 103163077, 100756878, 100759604, 107980432